Carbon metabolism - Knoellia sp. S7-12
KEGG pathway kno01200
Organism: Knoellia sp. S7-12 (Prokaryotes > Bacteria > Actinomycetota > Knoellia)
The steps and any description are KEGG's general ones. This genome's genes are matched to them by orthology.
Only part of this genome's gene assignments is listed here.
Class: Pathway map

## Glycolysis, core module involving three-carbon compounds (module M00002, complete in this genome)
1) Glycerone phosphate <=> D-Glyceraldehyde 3-phosphate. D-Glyceraldehyde 3-phosphate <=> Glycerone phosphate (R01015, EC 5.3.1.1). Catalysed by triosephosphate isomerase (TIM): tpiA (V6K52_09820).
2) D-Glyceraldehyde 3-phosphate <=> 3-Phospho-D-glyceroyl phosphate. D-Glyceraldehyde 3-phosphate + Orthophosphate + NAD+ <=> 3-Phospho-D-glyceroyl phosphate + NADH + H+ (R01061, EC 1.2.1.12). Catalysed by glyceraldehyde 3-phosphate dehydrogenase (phosphorylating): gap (V6K52_09810).
3) 3-Phospho-D-glyceroyl phosphate <=> 3-Phospho-D-glycerate. Reaction R01512.
4) 3-Phospho-D-glycerate <=> 2-Phospho-D-glycerate. 2-Phospho-D-glycerate <=> 3-Phospho-D-glycerate (R01518, EC 5.4.2.11). Catalysed by 2,3-bisphosphoglycerate-dependent phosphoglycerate mutase: V6K52_16825; 2,3-bisphosphoglycerate-dependent phosphoglycerate mutase: V6K52_13045.
5) 2-Phospho-D-glycerate <=> Phosphoenolpyruvate. 2-Phospho-D-glycerate <=> Phosphoenolpyruvate + H2O (R00658, EC 4.2.1.11). Catalysed by enolase 1/2/3: eno (V6K52_15860).
6) Phosphoenolpyruvate => Pyruvate. ATP + Pyruvate <=> ADP + Phosphoenolpyruvate (R00200, EC 2.7.1.40). Catalysed by pyruvate kinase: pyk (V6K52_09555).

## Pentose phosphate pathway, oxidative phase, glucose-6P => ribulose-5P (module M00006, complete in this genome)
1) beta-D-Glucose 6-phosphate => D-Glucono-1,5-lactone 6-phosphate. beta-D-Glucose 6-phosphate + NADP+ <=> D-Glucono-1,5-lactone 6-phosphate + NADPH + H+ (R02736, EC 1.1.1.363, 1.1.1.49). Catalysed by glucose-6-phosphate 1-dehydrogenase: zwf (V6K52_01295), zwf (V6K52_09845). Alternatively: beta-D-Glucose 6-phosphate + NAD+ <=> D-Glucono-1,5-lactone 6-phosphate + NADH + H+ (R10907, EC 1.1.1.363). Catalysed by glucose-6-phosphate 1-dehydrogenase: zwf.
2) D-Glucono-1,5-lactone 6-phosphate => 6-Phospho-D-gluconate. D-Glucono-1,5-lactone 6-phosphate + H2O <=> 6-Phospho-D-gluconate (R02035, EC 3.1.1.31). Catalysed by 6-phosphogluconolactonase: pgl (V6K52_09835).
3) 6-Phospho-D-gluconate => D-Ribulose 5-phosphate. 6-Phospho-D-gluconate + NADP+ <=> D-Ribulose 5-phosphate + CO2 + NADPH + H+ (R01528, EC 1.1.1.44). Catalysed by 6-phosphogluconate dehydrogenase: gnd (V6K52_00015). Alternatively: 6-Phospho-D-gluconate + NAD+ <=> D-Ribulose 5-phosphate + CO2 + NADH + H+ (R10221, EC 1.1.1.343). Catalysed by 6-phosphogluconate dehydrogenase: gnd.

## Citrate cycle, second carbon oxidation, 2-oxoglutarate => oxaloacetate (module M00011, complete in this genome)
1) 2-Oxoglutarate + Enzyme N6-(lipoyl)lysine => [Dihydrolipoyllysine-residue succinyltransferase] S-succinyldihydrolipoyllysine. Reaction R00621 then R03316 or R01700.
2) [Dihydrolipoyllysine-residue succinyltransferase] S-succinyldihydrolipoyllysine => Succinyl-CoA + Enzyme N6-(dihydrolipoyl)lysine. Reaction R02570.
3) Enzyme N6-(dihydrolipoyl)lysine => Enzyme N6-(lipoyl)lysine. Enzyme N6-(dihydrolipoyl)lysine + NAD+ <=> Enzyme N6-(lipoyl)lysine + NADH + H+ (R07618, EC 1.8.1.4). Catalysed by dihydrolipoyl dehydrogenase: lpdA (V6K52_07825), lpdA (V6K52_12015).
* Alternative to steps 1-2: 2-Oxoglutarate <=> Succinyl-CoA. 2 Reduced ferredoxin + Succinyl-CoA + CO2 + 2 H+ <=> 2 Oxidized ferredoxin + 2-Oxoglutarate + CoA (R01197, EC 1.2.7.11, 1.2.7.3). Catalysed by 2-oxoglutarate/2-oxoacid ferredoxin oxidoreductase subunit beta: V6K52_04770.
4) Succinyl-CoA <=> Succinate. ATP + Succinate + CoA <=> ADP + Orthophosphate + Succinyl-CoA (R00405, EC 6.2.1.5). Catalysed by succinyl-CoA synthetase alpha subunit: sucD (V6K52_15365); succinyl-CoA synthetase beta subunit: sucC (V6K52_15370).
5) Succinate <=> Fumarate. Quinone + Succinate <=> Hydroquinone + Fumarate (R02164, EC 1.3.5.1). Catalysed by succinate dehydrogenase flavoprotein subunit: V6K52_16055.
6) Fumarate <=> (S)-Malate. (S)-Malate <=> Fumarate + H2O (R01082, EC 4.2.1.2). Catalysed by fumarate hydratase, class II: fumC (V6K52_18755).
7) (S)-Malate => Oxaloacetate. Reaction R00342 or R00361.

## Entner-Doudoroff pathway, glucose-6P => glyceraldehyde-3P + pyruvate (module M00008, complete in this genome)
1) beta-D-Glucose 6-phosphate => D-Glucono-1,5-lactone 6-phosphate. Reaction R02736 (zwf), as in step 1 of module M00006.
2) D-Glucono-1,5-lactone 6-phosphate => 6-Phospho-D-gluconate. Reaction R02035 (pgl), as in step 2 of module M00006.
3) 6-Phospho-D-gluconate => 2-Dehydro-3-deoxy-6-phospho-D-gluconate. 6-Phospho-D-gluconate <=> 2-Dehydro-3-deoxy-6-phospho-D-gluconate + H2O (R02036, EC 4.2.1.12). Catalysed by phosphogluconate dehydratase: edd (V6K52_19150).
4) 2-Dehydro-3-deoxy-6-phospho-D-gluconate <=> D-Glyceraldehyde 3-phosphate + Pyruvate (R05605, EC 4.1.2.14). Catalysed by 2-dehydro-3-deoxyphosphogluconate aldolase / (4S)-4-hydroxy-2-oxoglutarate aldolase: eda (V6K52_17670), eda (V6K52_19145).

## Glycine cleavage system (module M00621, complete in this genome)
1) Glycine + Lipoylprotein <=> [Protein]-S8-aminomethyldihydrolipoyllysine + CO2 (R03425, EC 1.4.4.2). Catalysed by glycine cleavage system P protein (glycine dehydrogenase): gcvP (V6K52_10680).
2) [Protein]-S8-aminomethyldihydrolipoyllysine + Tetrahydrofolate <=> Dihydrolipoylprotein + 5,10-Methylenetetrahydrofolate + Ammonia (R04125, EC 2.1.2.10). Catalysed by glycine cleavage system T protein (aminomethyltransferase): gcvT (V6K52_11995).
3) Dihydrolipoylprotein => Lipoylprotein. Dihydrolipoylprotein + NAD+ <=> Lipoylprotein + NADH + H+ (R03815, EC 1.8.1.4). Catalysed by dihydrolipoyl dehydrogenase: lpdA.
4) From the substrate of step 2: Glycine + Tetrahydrofolate => Ammonia + 5,10-Methylenetetrahydrofolate. Glycine + Tetrahydrofolate + NAD+ <=> 5,10-Methylenetetrahydrofolate + Ammonia + CO2 + NADH + H+ (R01221, EC 1.4.1.27). Catalysed by glycine cleavage system P protein (glycine dehydrogenase): gcvP; dihydrolipoyl dehydrogenase: lpdA; glycine cleavage system T protein (aminomethyltransferase): gcvT; glycine cleavage system H protein: gcvH (V6K52_10705).

## Serine biosynthesis, glycerate-3P => serine (module M00020, complete in this genome)
1) 3-Phospho-D-glycerate => 3-Phosphonooxypyruvate. 3-Phospho-D-glycerate + NAD+ <=> 3-Phosphonooxypyruvate + NADH + H+ (R01513, EC 1.1.1.95). Catalysed by D-3-phosphoglycerate dehydrogenase / 2-oxoglutarate reductase: serA (V6K52_13900).
2) 3-Phosphonooxypyruvate => O-Phospho-L-serine. O-Phospho-L-serine + 2-Oxoglutarate <=> 3-Phosphonooxypyruvate + L-Glutamate (R04173, EC 2.6.1.52). Catalysed by phosphoserine aminotransferase: serC (V6K52_16380).
3) O-Phospho-L-serine => L-Serine. O-Phospho-L-serine + H2O <=> L-Serine + Orthophosphate (R00582, EC 3.1.3.3). Catalysed by phosphoserine phosphatase: serB (V6K52_10040).

## Citrate cycle, first carbon oxidation, oxaloacetate => 2-oxoglutarate (module M00010, complete in this genome)
1) Oxaloacetate + Acetyl-CoA <=> Citrate. Citrate + CoA <=> Acetyl-CoA + H2O + Oxaloacetate (R00351, EC 2.3.3.1). Catalysed by citrate synthase: V6K52_05830.
2) Citrate => Isocitrate. Citrate <=> cis-Aconitate + H2O (R01325, EC 4.2.1.3). Catalysed by aconitate hydratase A / 2-methylisocitrate dehydratase: acnA (V6K52_11520). Then: Isocitrate <=> cis-Aconitate + H2O (R01900, EC 4.2.1.3). Catalysed by aconitate hydratase A / 2-methylisocitrate dehydratase: acnA. Alternatively: Citrate <=> Isocitrate (R01324, EC 4.2.1.3). Catalysed by aconitate hydratase A / 2-methylisocitrate dehydratase: acnA.
3) Isocitrate => 2-Oxoglutarate. Isocitrate + NADP+ <=> Oxalosuccinate + NADPH + H+ (R01899, EC 1.1.1.42). Catalysed by isocitrate dehydrogenase: V6K52_15100. Then: Oxalosuccinate <=> 2-Oxoglutarate + CO2 (R00268, EC 1.1.1.42). Catalysed by isocitrate dehydrogenase: V6K52_15100. Alternatively: Isocitrate + NADP+ <=> 2-Oxoglutarate + CO2 + NADPH + H+ (R00267, EC 1.1.1.42). Catalysed by isocitrate dehydrogenase: V6K52_15100.

## Pentose phosphate pathway, non-oxidative phase, fructose-6P => ribose-5P (module M00007, complete in this genome)
1) D-Fructose 6-phosphate + D-Glyceraldehyde 3-phosphate <=> D-Erythrose 4-phosphate + D-Xylulose 5-phosphate (R01067, EC 2.2.1.1). Catalysed by transketolase: tkt (V6K52_09860).
2) D-Erythrose 4-phosphate + D-Fructose 6-phosphate <=> Sedoheptulose 7-phosphate + D-Glyceraldehyde 3-phosphate. Reaction R08575.
3) Sedoheptulose 7-phosphate + D-Glyceraldehyde 3-phosphate <=> D-Ribose 5-phosphate + D-Xylulose 5-phosphate (R01641, EC 2.2.1.1). Catalysed by transketolase: tkt.
4) D-Xylulose 5-phosphate <=> D-Ribulose 5-phosphate. D-Ribulose 5-phosphate <=> D-Xylulose 5-phosphate (R01529, EC 5.1.3.1). Catalysed by ribulose-phosphate 3-epimerase: rpe (V6K52_09425).
5) D-Ribulose 5-phosphate <=> D-Ribose 5-phosphate. Reaction R01056.

## Reductive pentose phosphate cycle (Calvin cycle) (module M00165, partly present)
1) CO2 + D-Ribulose 1,5-bisphosphate => 3-Phospho-D-glycerate. Reaction R00024.
2) 3-Phospho-D-glycerate <=> 3-Phospho-D-glyceroyl phosphate. Reaction R01512.
3) 3-Phospho-D-glyceroyl phosphate <=> D-Glyceraldehyde 3-phosphate. Reaction R01061 (gap), as in step 2 of module M00002.
4) D-Glyceraldehyde 3-phosphate <=> Glycerone phosphate. Reaction R01015 (tpiA), as in step 1 of module M00002.
5) D-Glyceraldehyde 3-phosphate + Glycerone phosphate <=> D-Fructose 1,6-bisphosphate. D-Fructose 1,6-bisphosphate <=> Glycerone phosphate + D-Glyceraldehyde 3-phosphate (R01068, EC 4.1.2.13). Catalysed by fructose-bisphosphate aldolase, class II: fbaA (V6K52_17540).
6) D-Fructose 1,6-bisphosphate => D-Fructose 6-phosphate. D-Fructose 1,6-bisphosphate + H2O <=> D-Fructose 6-phosphate + Orthophosphate (R00762, EC 3.1.3.11). Catalysed by fructose-1,6-bisphosphatase II: glpX (V6K52_05620).
7) D-Fructose 6-phosphate + D-Glyceraldehyde 3-phosphate <=> D-Erythrose 4-phosphate + D-Xylulose 5-phosphate. Reaction R01067 (tkt), as in step 1 of module M00007.
8) D-Erythrose 4-phosphate + Glycerone phosphate => Sedoheptulose 1,7-bisphosphate. Sedoheptulose 1,7-bisphosphate <=> Glycerone phosphate + D-Erythrose 4-phosphate (R01829, EC 4.1.2.13). Catalysed by fructose-bisphosphate aldolase, class II: fbaA.
9) From the product of step 7: D-Erythrose 4-phosphate + D-Fructose 6-phosphate <=> Sedoheptulose 7-phosphate + D-Glyceraldehyde 3-phosphate. Reaction R08575.
10) From the product of step 8: Sedoheptulose 1,7-bisphosphate => Sedoheptulose 7-phosphate. Reaction R01845.
11) Sedoheptulose 7-phosphate + D-Glyceraldehyde 3-phosphate <=> D-Ribose 5-phosphate + D-Xylulose 5-phosphate. Reaction R01641 (tkt), as in step 3 of module M00007.
12) D-Ribose 5-phosphate <=> D-Ribulose 5-phosphate. Reaction R01056.
13) From the product of step 11: D-Xylulose 5-phosphate <=> D-Ribulose 5-phosphate. Reaction R01529 (rpe), as in step 4 of module M00007.
14) D-Ribulose 5-phosphate => D-Ribulose 1,5-bisphosphate. Reaction R01523.

## Glyoxylate cycle (module M00012, partly present)
1) Acetyl-CoA + Oxaloacetate <=> Citrate. Reaction R00351 (V6K52_05830), as in step 1 of module M00010.
2) Citrate => cis-Aconitate. Reaction R01325 (acnA), as in step 2 of module M00010.
3) cis-Aconitate => Isocitrate. Reaction R01900 (acnA), as in step 2 of module M00010.
4) Isocitrate => Glyoxylate. Reaction R00479.
5) Acetyl-CoA + Glyoxylate => (S)-Malate. (S)-Malate + CoA <=> Acetyl-CoA + H2O + Glyoxylate (R00472, EC 2.3.3.9). Catalysed by malate synthase: aceB (V6K52_18200). Alternatively: L-Malyl-CoA <=> Acetyl-CoA + Glyoxylate (R00473, EC 4.1.3.24). Catalysed by malyl-CoA/(S)-citramalyl-CoA lyase: V6K52_05950. Then: L-Malyl-CoA + H2O <=> (S)-Malate + CoA (R10612).
6) (S)-Malate <=> Oxaloacetate. Reaction R00342.

## Propanoyl-CoA metabolism, propanoyl-CoA => succinyl-CoA (module M00741, partly present)
1) Propanoyl-CoA => (S)-Methylmalonyl-CoA. Reaction R01859.
2) (S)-Methylmalonyl-CoA => (R)-Methylmalonyl-CoA. (R)-Methylmalonyl-CoA <=> (S)-Methylmalonyl-CoA (R02765, EC 5.1.99.1). Catalysed by methylmalonyl-CoA/ethylmalonyl-CoA epimerase: mce (V6K52_06585).
3) (R)-Methylmalonyl-CoA <=> Succinyl-CoA (R00833, EC 5.4.99.2). Catalysed by methylmalonyl-CoA mutase: V6K52_05470, scpA (V6K52_05475).

## Further reactions
* 3-Hydroxypropionyl-CoA => Propenoyl-CoA. 3-Hydroxypropionyl-CoA <=> Propenoyl-CoA + H2O (R03045, EC 4.2.1.17). Catalysed by 3-hydroxyacyl-CoA dehydrogenase / enoyl-CoA hydratase / 3-hydroxybutyryl-CoA epimerase: V6K52_02165.
* Propanoyl-CoA <=> L-erythro-3-Methylmalyl-CoA. Propanoyl-CoA + Glyoxylate <=> L-erythro-3-Methylmalyl-CoA (R00934, EC 4.1.3.24). Catalysed by malyl-CoA/(S)-citramalyl-CoA lyase: V6K52_05950.
* (3S)-Citramalyl-CoA <=> Acetyl-CoA + Pyruvate (R00237, EC 4.1.3.25). Catalysed by malyl-CoA/(S)-citramalyl-CoA lyase: V6K52_05950.
* Crotonoyl-CoA <=> (S)-3-Hydroxybutanoyl-CoA. (S)-3-Hydroxybutanoyl-CoA <=> Crotonoyl-CoA + H2O (R03026, EC 4.2.1.17). Catalysed by 3-hydroxyacyl-CoA dehydrogenase / enoyl-CoA hydratase / 3-hydroxybutyryl-CoA epimerase: V6K52_02165.
* (S)-3-Hydroxybutanoyl-CoA <=> Acetoacetyl-CoA. (S)-3-Hydroxybutanoyl-CoA + NAD+ <=> Acetoacetyl-CoA + NADH + H+ (R01975, EC 1.1.1.35). Catalysed by 3-hydroxyacyl-CoA dehydrogenase / enoyl-CoA hydratase / 3-hydroxybutyryl-CoA epimerase: V6K52_02165.
* Acetoacetyl-CoA <=> Acetyl-CoA. 2 Acetyl-CoA <=> CoA + Acetoacetyl-CoA (R00238, EC 2.3.1.9). Catalysed by acetyl-CoA C-acetyltransferase: V6K52_02170, V6K52_11025, V6K52_18785.
* Acetyl-CoA <=> Pyruvate. 2 Reduced ferredoxin + Acetyl-CoA + CO2 + 2 H+ <=> 2 Oxidized ferredoxin + Pyruvate + CoA (R01196, EC 1.2.7.11). Catalysed by 2-oxoglutarate/2-oxoacid ferredoxin oxidoreductase subunit beta: V6K52_04770.
* (2S)-Ethylmalonyl-CoA <=> (2R)-Ethylmalonyl-CoA (R09979, EC 5.1.99.1). Catalysed by methylmalonyl-CoA/ethylmalonyl-CoA epimerase: mce.
* alpha-D-Glucose => alpha-D-Glucose 6-phosphate. ATP + alpha-D-Glucose <=> ADP + alpha-D-Glucose 6-phosphate (R01786, EC 2.7.1.2). Catalysed by glucokinase: V6K52_00670.
* Glycine => L-Serine. 5,10-Methylenetetrahydrofolate + Glycine + H2O <=> Tetrahydrofolate + L-Serine (R00945, EC 2.1.2.1). Catalysed by glycine hydroxymethyltransferase: glyA (V6K52_06440).
* Acetate => Acetyl-CoA. ATP + Acetate + CoA <=> AMP + Diphosphate + Acetyl-CoA (R00235, EC 6.2.1.1). Catalysed by acetyl-CoA synthetase: acs (V6K52_03040).
* 5,10-Methylenetetrahydrofolate => 5-Methyltetrahydrofolate. 5-Methyltetrahydrofolate + NAD+ <=> 5,10-Methylenetetrahydrofolate + NADH + H+ (R07168, EC 1.5.1.54). Catalysed by methylenetetrahydrofolate reductase (NADH): metF (V6K52_11700).
* 3-Oxopropanoate => Acetyl-CoA. 3-Oxopropanoate + CoA + NAD+ <=> Acetyl-CoA + CO2 + NADH + H+ (R00705, EC 1.2.1.18, 1.2.1.27). Catalysed by malonate-semialdehyde dehydrogenase (acetylating) / methylmalonate-semialdehyde dehydrogenase: V6K52_03870.
* 3-Oxopropanoate => Acetyl-CoA. 3-Oxopropanoate + CoA + NADP+ <=> Acetyl-CoA + CO2 + NADPH + H+ (R00706, EC 1.2.1.18). Catalysed by malonate-semialdehyde dehydrogenase (acetylating) / methylmalonate-semialdehyde dehydrogenase: V6K52_03870.
* L-Serine => O-Acetyl-L-serine. L-Serine + Acetyl-CoA <=> O-Acetyl-L-serine + CoA (R00586, EC 2.3.1.30). Catalysed by serine O-acetyltransferase: cysE (V6K52_01995).
* (Z)-But-2-ene-1,2,3-tricarboxylate <=> (2S,3R)-3-Hydroxybutane-1,2,3-tricarboxylate. (2S,3R)-3-Hydroxybutane-1,2,3-tricarboxylate <=> (Z)-But-2-ene-1,2,3-tricarboxylate + H2O (R04425, EC 4.2.1.99). Catalysed by aconitate hydratase A / 2-methylisocitrate dehydratase: acnA.
* Pyruvate => Acetyl-CoA. Pyruvate + CoA + NAD+ <=> Acetyl-CoA + CO2 + NADH + H+ (R00209, EC 1.2.1.104). Catalysed by pyruvate dehydrogenase E1 component: aceE (V6K52_08700); dihydrolipoyl dehydrogenase: lpdA; pyruvate dehydrogenase E2 component (dihydrolipoyllysine-residue acetyltransferase): sucB (V6K52_12020).
* Crotonoyl-CoA => Butanoyl-CoA. Butanoyl-CoA + NADP+ <=> Crotonoyl-CoA + NADPH + H+ (R09738, EC 1.3.1.86). Catalysed by crotonyl-CoA reductase: ccrA (V6K52_06580).
* 2-Oxoglutarate => Succinyl-CoA. 2-Oxoglutarate + CoA + NAD+ <=> Succinyl-CoA + CO2 + NADH + H+ (R08549, EC 1.2.1.105). Catalysed by dihydrolipoyl dehydrogenase: lpdA.
* L-Serine => Ammonia + Pyruvate. L-Serine <=> Pyruvate + Ammonia (R00220, EC 4.3.1.19). Catalysed by threonine dehydratase: ilvA (V6K52_04730), ilvA (V6K52_15745).

## Modules complete in this genome
* Serine biosynthesis, glycerate-3P => serine (M00020)
* Cysteine biosynthesis, serine => cysteine (M00021)
* Citrate cycle, first carbon oxidation, oxaloacetate => 2-oxoglutarate (M00010)
* Citrate cycle, second carbon oxidation, 2-oxoglutarate => oxaloacetate (M00011)
* Glycolysis, core module involving three-carbon compounds (M00002)
* Pentose phosphate pathway, oxidative phase, glucose-6P => ribulose-5P (M00006)
* Pentose phosphate pathway, non-oxidative phase, fructose-6P => ribose-5P (M00007)
* Entner-Doudoroff pathway, glucose-6P => glyceraldehyde-3P + pyruvate (M00008)
* Glycine cleavage system (M00621)
* Pyruvate oxidation, pyruvate => acetyl-CoA (M00307)
